One subsystem of AGORA2 Helicobacter pylori Hp M9, a genome-scale metabolic model of Helicobacter pylori Hp M9, version 2.01: 13 reactions and 12 genes.
Reactions are grouped by the subsystem they have in other AGORA2 strains.

- hydrogen cyanide + 3-mercaptopyruvate => H+ + Pyruvate + thiocyanate in the cytoplasm. 3-Mercaptopyruvate Sulfurtransferase (EC 2.8.1.2), encoded by WP_000376955.1 or AYS56_RS07025 or WP_001155633.1.
- L-Methionine Sulfoxide + Reduced thioredoxin <=> H2O + L-methionine + Oxidized thioredoxin in the cytoplasm. L-methionine-S-oxide reductase, reversible (EC 1.8.4.13, 1.8.4.14), encoded by AYS56_RS01040.
- ATP + H2O + L-methionine => S-Adenosyl-L-methionine + phosphate + Diphosphate in the cytoplasm. Methionine Adenosyltransferase (EC 2.5.1.6), encoded by AYS56_RS00905.
- 3 S-Adenosyl-L-methionine <=> 3 5-Methylthioadenosine + 4 H+ + Nicotianamine in the cytoplasm. S-adenosyl-L-methionine:S-adenosyl-L-methionine 3-amino-3-carboxypropyltransferase, encoded by WP_001879057.1.
- O-Acetyl-L-serine + Reduced thioredoxin + thiosulfate(2-) <=> Acetate + L-cysteine + H+ + Sulfite + Oxidized thioredoxin in the cytoplasm. cysteine synthase (Thiosulfate) (EC 2.5.1.47), encoded by WP_001879057.1.
- L-cysteine + H2O => Hydrogen sulfide + Ammonium + Pyruvate in the cytoplasm. Cysteine Desulfhydrase (EC 4.4.1.1), encoded by AYS56_RS00490 or WP_001242871.1.
- O-Acetyl-L-serine + Hydrogen sulfide => Acetate + L-cysteine + H+ in the cytoplasm. cysteine synthase (EC 2.5.1.47), encoded by 992125.3.111_8.peg.
- 3-mercaptopyruvate + Sulfite => Pyruvate + thiosulfate(2-) in the cytoplasm. 3-Mercaptopyruvate:Cyanide Sulfurtransferase (EC 2.8.1.2), encoded by WP_001155633.1 or WP_000376955.1 or AYS56_RS07025.
- S-Ribosyl-L-homocysteine => 4,5-dihydroxy-2,3-pentanedione + L-homocysteine in the cytoplasm. S-ribosylhomocysteine cleavage enzyme (EC 4.4.1.21), encoded by AYS56_RS00485.
- L-homocysteine + L-serine => L-cystathionine + H2O in the cytoplasm. Cystathionine Beta-Synthase (EC 4.2.1.22), encoded by 992125.3.111_8.peg.
- L-cystathionine + H2O => 2-Oxobutanoate + L-cysteine + Ammonium in the cytoplasm. Cystathionine G-Lyase (EC 4.4.1.1), encoded by AYS56_RS00490.
- Acetyl-CoA + L-serine => O-Acetyl-L-serine + CoA in the cytoplasm. Serine acetyltransferase (EC 2.3.1.30), encoded by 992125.3.1262_1.peg.
- L-serine => Ammonium + Pyruvate in the cytoplasm. L-Serine Ammonia-Lyase Ec:4.3.1.17, encoded by AYS56_RS00600 and AYS56_RS00600.

Genes: WP_001879057.1, AYS56_RS00490, WP_001242871.1, 992125.3.111_8.peg, WP_001155633.1, WP_000376955.1, AYS56_RS07025, AYS56_RS00905, AYS56_RS01040, AYS56_RS00485, 992125.3.1262_1.peg, AYS56_RS00600

Subsystem: Methionine and cysteine metabolism